Glycolysis / Gluconeogenesis in an organism or community that the file does not name
Subsystem of F3R08 (sirno/niche_expansion_data), a genome-scale metabolic model of an organism or community that the file does not name. It holds 20 reactions and 28 genes.
The model file names no subsystems; reactions are grouped by the subsystem or pathway that their identifiers have in BiGG, VMH, KEGG or MetaCyc, so a group may be only a fragment of its pathway.

- D-Glycerate 2-phosphate ⇌ H2O + Phosphoenolpyruvate in the cytosol. Enolase (EC 4.2.1.11), encoded by SEED_fig_6666666_304738_peg_1027.
- ADP + H+ + Phosphoenolpyruvate → ATP + Pyruvate in the cytosol. Pyruvate kinase (EC 2.7.1.40), encoded by SEED_fig_6666666_304738_peg_165 or SEED_fig_6666666_304738_peg_210.
- L-Lactate + Nicotinamide adenine dinucleotide ⇌ H+ + Nicotinamide adenine dinucleotide - reduced + Pyruvate in the cytosol. L-lactate dehydrogenase (EC 1.1.1.27), encoded by SEED_fig_6666666_304738_peg_2209.
- Coenzyme A + Nicotinamide adenine dinucleotide + Pyruvate → Acetyl-CoA + CO2 + Nicotinamide adenine dinucleotide - reduced in the cytosol. Pyruvate dehydrogenase (EC 2.3.1.12), encoded by SEED_fig_6666666_304738_peg_1891 or SEED_fig_6666666_304738_peg_765 or (SEED_fig_6666666_304738_peg_1179 and SEED_fig_6666666_304738_peg_1891) or (SEED_fig_6666666_304738_peg_1179 and SEED_fig_6666666_304738_peg_778) or (SEED_fig_6666666_304738_peg_1891 and SEED_fig_6666666_304738_peg_765) or (SEED_fig_6666666_304738_peg_1890 and SEED_fig_6666666_304738_peg_1891 and SEED_fig_6666666_304738_peg_3760) or (SEED_fig_6666666_304738_peg_1890 and SEED_fig_6666666_304738_peg_1891 and SEED_fig_6666666_304738_peg_765).
- Coenzyme A + Pyruvate + 2 Oxidized ferredoxin → Acetyl-CoA + CO2 + H+ + 2 Reduced ferredoxin in the cytosol. Pyruvate-ferredoxin oxidoreductase (EC 1.2.7.1, 1.2.7.11), encoded by SEED_fig_6666666_304738_peg_1573.
- ATP + H2O + Pyruvate → AMP + 2 H+ + Phosphoenolpyruvate + Phosphate in the cytosol. Phosphoenolpyruvate synthase (EC 2.7.9.2), encoded by SEED_fig_6666666_304738_peg_147.
- Nicotinamide adenine dinucleotide + Dihydrolipolprotein → H+ + Nicotinamide adenine dinucleotide - reduced + Lipoylprotein in the cytosol. Glycine-cleavage complex (EC 1.8.1.4), encoded by SEED_fig_6666666_304738_peg_1179.
- ATP + D-Glucose → ADP + D-Glucose 6-phosphate + H+ in the cytosol. Hexokinase (D-glucose:ATP) (EC 2.7.1.2), encoded by SEED_fig_6666666_304738_peg_213.
- D-Glucose 6-phosphate ⇌ D-Fructose 6-phosphate in the cytosol. Glucose-6-phosphate isomerase (EC 5.3.1.9), encoded by SEED_fig_6666666_304738_peg_2954.
- ATP + D-Fructose 6-phosphate → ADP + D-Fructose 1,6-bisphosphate + H+ in the cytosol. Phosphofructokinase (EC 2.7.1.11), encoded by SEED_fig_6666666_304738_peg_2486.
- D-Fructose 1,6-bisphosphate ⇌ Dihydroxyacetone phosphate + Glyceraldehyde 3-phosphate in the cytosol. Fructose-bisphosphate aldolase (EC 4.1.2.13), encoded by SEED_fig_6666666_304738_peg_2040.
- Dihydroxyacetone phosphate ⇌ Glyceraldehyde 3-phosphate in the cytosol. Triose-phosphate isomerase (EC 5.3.1.1), encoded by SEED_fig_6666666_304738_peg_1866.
- Glyceraldehyde 3-phosphate + Nicotinamide adenine dinucleotide + Phosphate ⇌ 3-Phospho-D-glyceroyl phosphate + H+ + Nicotinamide adenine dinucleotide - reduced in the cytosol. Glyceraldehyde-3-phosphate dehydrogenase (EC 1.2.1.59), encoded by SEED_fig_6666666_304738_peg_119 or SEED_fig_6666666_304738_peg_1564 or SEED_fig_6666666_304738_peg_211.
- 3-Phospho-D-glycerate + ATP ⇌ 3-Phospho-D-glyceroyl phosphate + ADP in the cytosol. Phosphoglycerate kinase (EC 2.7.2.3), encoded by SEED_fig_6666666_304738_peg_2039.
- D-Glycerate 2-phosphate ⇌ 3-Phospho-D-glycerate in the cytosol. Phosphoglycerate mutase (EC 5.4.2.12), encoded by SEED_fig_6666666_304738_peg_1950 or SEED_fig_6666666_304738_peg_3143.
- Glycogen → Branching glycogen in the cytosol. 1,4-alpha-glucan branching enzyme (glycogen -> bglycogen) (EC 2.4.1.18), encoded by SEED_fig_6666666_304738_peg_615.
- Branching glycogen → Glycogen in the cytosol. Glycogen debranching enzyme (bglycogen -> glycogen) (EC 2.4.1.18), no gene assigned.
- Glycogen + Phosphate → D-Glucose 1-phosphate in the cytosol. Glycogen phosphorylase, encoded by SEED_fig_6666666_304738_peg_613 or SEED_fig_6666666_304738_peg_615.
- ATP + D-Glucose 1-phosphate + H+ → ADPglucose + Diphosphate in the cytosol. Glucose-1-phosphate adenylyltransferase (EC 2.7.7.27), encoded by SEED_fig_6666666_304738_peg_616.
- ADPglucose → ADP + Glycogen + H+ in the cytosol. Glycogen synthase (ADPGlc) (EC 2.4.1.21), encoded by SEED_fig_6666666_304738_peg_423 or SEED_fig_6666666_304738_peg_614.

Genes: SEED_fig_6666666_304738_peg_1027, SEED_fig_6666666_304738_peg_2040, SEED_fig_6666666_304738_peg_119, SEED_fig_6666666_304738_peg_1564, SEED_fig_6666666_304738_peg_211, SEED_fig_6666666_304738_peg_1179, SEED_fig_6666666_304738_peg_615, SEED_fig_6666666_304738_peg_613, SEED_fig_6666666_304738_peg_423, SEED_fig_6666666_304738_peg_614, SEED_fig_6666666_304738_peg_616, SEED_fig_6666666_304738_peg_213, SEED_fig_6666666_304738_peg_2209, SEED_fig_6666666_304738_peg_1891, SEED_fig_6666666_304738_peg_765, SEED_fig_6666666_304738_peg_778, SEED_fig_6666666_304738_peg_1890, SEED_fig_6666666_304738_peg_3760, SEED_fig_6666666_304738_peg_2486, SEED_fig_6666666_304738_peg_2954, SEED_fig_6666666_304738_peg_2039, SEED_fig_6666666_304738_peg_1950, SEED_fig_6666666_304738_peg_3143, SEED_fig_6666666_304738_peg_1573, SEED_fig_6666666_304738_peg_147, SEED_fig_6666666_304738_peg_165, SEED_fig_6666666_304738_peg_210, SEED_fig_6666666_304738_peg_1866